352 (emmaatlls/git_repository_emma): Glycerolipid metabolism
Organism: an organism or community that the file does not name
3 reactions and 8 genes.
The model file names no subsystems; reactions are grouped by the subsystem or pathway that their identifiers have in BiGG, VMH, KEGG or MetaCyc, so a group may be only a fragment of its pathway.

reaction | equation | compartment | EC | gene rule | PMID
ALCD19y: Alcohol dehydrogenase  glycerol  NADP | D-Glyceraldehyde + H+ + NADPH <=> Glycerol + NADP+ | cytosol | 1.1.1.2, 1.1.1.21, 1.1.1.372, 1.1.1.72 | HDIOOA_03162 or HDIOOA_03183 | -
DHAK: Dihydroxyacetone kinase | ATP + Dihydroxyacetone => ADP + Dihydroxyacetone phosphate + H+ | cytosol | 2.7.1.29 | HDIOOA_01749 | -
GLYALDDr: D-Glyceraldehyde dehydrogenase | D-Glyceraldehyde + H2O + NAD+ => (R)-Glycerate + 2 H+ + NADH | cytosol | 1.2.1.3 | HDIOOA_00871 or HDIOOA_01152 or HDIOOA_02230 or HDIOOA_02970 or HDIOOA_03227 | -